A KEGG organism pathway
Organism: Treponema paraluiscuniculi L2 (Prokaryotes > Bacteria > Spirochaetota > Treponema)
Derived from the reference map by orthology, which does not show that the pathway is active here.
Only part of this genome's gene assignments is listed here.

Reactions
- Phenylpyruvate <=> L-Phenylalanine. L-Phenylalanine + 2-Oxoglutarate <=> Phenylpyruvate + L-Glutamate (R00694, EC 2.6.1.1). Catalysed by aspartate aminotransferase: TPLL2_0223.

The pathway described above: Phenylalanine metabolism - Treponema paraluiscuniculi L2
KEGG pathway tpaa00360
Class: Metabolism > Amino acid metabolism
